phaeogem Ectocarpus sp3 FEMALE: pyrimidine deoxyribonucleotide phosphorylation
Organism: Ectocarpus
4 reactions and 24 genes.

- ATP + dTMP => ADP + dTDP in the cytosol. ATP:dTMP phosphotransferase, encoded by (Ecto_sp3_F_contig1357_2674_1) or (Ecto_sp3_F_contig50483_12567_1).
- ATP + dTDP => dTTP + ADP in the cytosol. ATP:nucleoside-diphosphate phosphatransferase, encoded by (Ecto_sp3_F_contig325_9392_1) or (Ecto_sp3_F_contig13520_2648_1) or (Ecto_sp3_F_contig24613_7429_1) or (Ecto_sp3_F_contig1979_5832_1) or (Ecto_sp3_F_contig2363_7142_1) or (Ecto_sp3_F_contig668_14740_1) or (Ecto_sp3_F_contig9390_17512_1) or (Ecto_sp3_F_contig5691_13533_1) or (Ecto_sp3_F_contig11869_1531_1) or (Ecto_sp3_F_contig11651_1388_1) or (Ecto_sp3_F_contig2333_7064_1) or (Ecto_sp3_F_contig7045_15138_1) or (Ecto_sp3_F_contig1110_977_1) or (Ecto_sp3_F_contig36239_10121_1) or (Ecto_sp3_F_contig14_2930_1) or (Ecto_sp3_F_contig217_6536_1) or (Ecto_sp3_F_contig14534_3266_1) or (Ecto_sp3_F_contig11280_1114_1) or (Ecto_sp3_F_contig44207_11498_1 and Ecto_sp3_F_contig5294_12935_1) or (Ecto_sp3_F_contig50483_12567_1).
- ATP + dCMP => ADP + dCDP in the cytosol. ATP:CMP phosphotransferase, encoded by (Ecto_sp3_F_contig5691_13533_1) or (Ecto_sp3_F_contig2363_7142_1) or (Ecto_sp3_F_contig11869_1531_1) or (Ecto_sp3_F_contig274_8188_1) or (Ecto_sp3_F_contig7045_15138_1) or (Ecto_sp3_F_contig1110_977_1) or (Ecto_sp3_F_contig3742_10334_1).
- ATP + dCDP => ADP + dCTP in the cytosol. ATP:nucleoside-diphosphate phosphatransferase, encoded by (Ecto_sp3_F_contig5691_13533_1) or (Ecto_sp3_F_contig11869_1531_1) or (Ecto_sp3_F_contig2363_7142_1) or (Ecto_sp3_F_contig11651_1388_1) or (Ecto_sp3_F_contig1979_5832_1) or (Ecto_sp3_F_contig9390_17512_1) or (Ecto_sp3_F_contig2333_7064_1) or (Ecto_sp3_F_contig7045_15138_1) or (Ecto_sp3_F_contig325_9392_1) or (Ecto_sp3_F_contig1110_977_1) or (Ecto_sp3_F_contig13520_2648_1) or (Ecto_sp3_F_contig668_14740_1) or (Ecto_sp3_F_contig24613_7429_1) or (Ecto_sp3_F_contig36239_10121_1) or (Ecto_sp3_F_contig14_2930_1) or (Ecto_sp3_F_contig217_6536_1) or (Ecto_sp3_F_contig14534_3266_1) or (Ecto_sp3_F_contig11280_1114_1) or (Ecto_sp3_F_contig44207_11498_1 and Ecto_sp3_F_contig5294_12935_1) or (Ecto_sp3_F_contig50483_12567_1).

Genes: Ecto_sp3_F_contig5691_13533_1, Ecto_sp3_F_contig11869_1531_1, Ecto_sp3_F_contig2363_7142_1, Ecto_sp3_F_contig11651_1388_1, Ecto_sp3_F_contig1979_5832_1, Ecto_sp3_F_contig9390_17512_1, Ecto_sp3_F_contig2333_7064_1, Ecto_sp3_F_contig7045_15138_1, Ecto_sp3_F_contig325_9392_1, Ecto_sp3_F_contig1110_977_1, Ecto_sp3_F_contig13520_2648_1, Ecto_sp3_F_contig668_14740_1, Ecto_sp3_F_contig24613_7429_1, Ecto_sp3_F_contig36239_10121_1, Ecto_sp3_F_contig14_2930_1, Ecto_sp3_F_contig217_6536_1, Ecto_sp3_F_contig14534_3266_1, Ecto_sp3_F_contig11280_1114_1, Ecto_sp3_F_contig44207_11498_1, Ecto_sp3_F_contig5294_12935_1, Ecto_sp3_F_contig50483_12567_1, Ecto_sp3_F_contig1357_2674_1, Ecto_sp3_F_contig274_8188_1, Ecto_sp3_F_contig3742_10334_1